ROS detoxification in Escherichia coli KTE215
Subsystem of AGORA2 Escherichia coli KTE215, a genome-scale metabolic model of Escherichia coli KTE215, version 2.01. It holds 3 reactions and 8 genes.

1. Superoxide Dismutase, EC 1.15.1.1
   2 H+ + 2 superoxide => Hydrogen peroxide + O2  (cytosol)
   Genes: A175_RS02310 or (A175_RS14280 or WP_000007283.1) or A175_RS14325 or WP_001298528.1

2. hydrogen peroxide reductase (thioredoxin), EC 1.11.1.7
   Hydrogen peroxide + Reduced thioredoxin => 2 H2O + Oxidized thioredoxin  (cytosol)
   Genes: A175_RS03015

3. Hydrogen-Peroxide:Hydrogen-Peroxide Oxidoreductase Ec:1.11.1.6
   2 Hydrogen peroxide => 2 H2O + O2  (cytosol)
   Genes: (A175_RS02120 or A175_RS13910) or (A175_RS13910 or A175_RS02120)

Genes: A175_RS02310, A175_RS14280, WP_000007283.1, A175_RS14325, WP_001298528.1, A175_RS03015, A175_RS02120, A175_RS13910